A KEGG organism pathway
Organism: Brucella suis bv. 2 Bs364CITA (Prokaryotes > Bacteria > Alphaproteobacteria > Brucella)
Genes are placed on KEGG's reference pathway by orthology. The organism may not use every step.

[Reactions]
L-Tyrosine <=> 3-(4-Hydroxyphenyl)pyruvate. L-Tyrosine + 2-Oxoglutarate <=> 3-(4-Hydroxyphenyl)pyruvate + L-Glutamate (R00734, EC 2.6.1.1, 2.6.1.9). Catalysed by aspartate aminotransferase: BSSP2_I1517; histidinol-phosphate aminotransferase: hisC (BSSP2_I0645), hisC (BSSP2_I1793).
Prephenate => 3-(4-Hydroxyphenyl)pyruvate. Prephenate + NAD+ <=> 3-(4-Hydroxyphenyl)pyruvate + CO2 + NADH + H+ (R01728, EC 1.3.1.12). Catalysed by cyclohexadieny/prephenate dehydrogenase: BSSP2_I1794.

[Compounds on the reference map, across all species]
L-Tyrosine; L-Proline; Prephenate; 3-(4-Hydroxyphenyl)pyruvate; Coumermycin A1; Novobiocin; Clorobiocin; 3-Dimethylallyl-4-hydroxyphenylpyruvate; 3-Dimethylallyl-4-hydroxymandelic acid; 3-Dimethylallyl-4-hydroxybenzoate; 3-Dimethylallyl-4-hydroxybenzaldehyde; 3-Dimethylallyl-beta-hydroxy-L-tyrosyl-[pcp]; L-Tyrosyl-[pcp]; beta-Hydroxy-L-tyrosyl-[pcp]; beta-Keto-L-tyrosyl-[pcp]; 2-Hydroxy-beta-keto-L-tyrosyl-[pcp]; 3-Amino-4,7-dihydroxycoumarin; 3-Amino-4,7-dihydroxy-8-chlorocoumarin; L-Prolyl-[pcp]; Chlorobiocic acid; Novclobiocin 105; Novclobiocin 104; Novobiocic acid; Demethyldecarbamoylnovobiocin; Decarbamoylnovobiocin; 3-Methylpyrrole-2,4-dicarboxylic acid; Coumermic acid; Coumermycin D; dTDP-5-dimethyl-L-lyxose; Pyrrole-2-carbonyl-[pcp]; 8-Demethylnovobiocic acid; 5-[[(4,7-Dihydroxy-2-oxo-2H-1-benzopyran-3-yl)amino]carbonyl]-4-methyl-1H-pyrrole-3-carboxylate

Name of this pathway: Novobiocin biosynthesis - Brucella suis bv. 2 Bs364CITA
KEGG pathway bsuc00401
Class: Metabolism > Biosynthesis of other secondary metabolites

[Drugs]
Coumermycin (USAN)

[Related pathways]
Arginine and proline metabolism; Phenylalanine, tyrosine and tryptophan biosynthesis; Polyketide sugar unit biosynthesis
